A KEGG organism pathway
Organism: Halomonas sp. XH26 (Prokaryotes > Bacteria > other Gammaproteobacteria > Halomonas)
Genes are placed on KEGG's reference pathway by orthology. The organism may not use every step.
Only part of this genome's gene assignments is listed here.

Reactions
  Hydrogen selenide => Selenophosphoric acid. ATP + Hydrogen selenide + H2O <=> AMP + Selenophosphoric acid + Orthophosphate (R03595, EC 2.7.9.3). Catalysed by selenide, water dikinase: selD (J4377_15415).
  Selenate => Adenylyl selenate. ATP + Selenate <=> Diphosphate + Adenylyl selenate (R04929, EC 2.7.7.4). Catalysed by bifunctional enzyme CysN/CysC: cysN (J4377_11600); sulfate adenylyltransferase subunit 1: cysN (J4377_11315); sulfate adenylyltransferase subunit 2: cysD (J4377_11320).
  Selenohomocysteine => L-Selenomethionine. Selenohomocysteine + 5-Methyltetrahydropteroyltri-L-glutamate <=> L-Selenomethionine + Tetrahydropteroyltri-L-glutamate (R09365, EC 2.1.1.13, 2.1.1.14). Catalysed by 5-methyltetrahydrofolate--homocysteine methyltransferase: metH (J4377_08970); 5-methyltetrahydropteroyltriglutamate--homocysteine methyltransferase: metE (J4377_14960).
  L-Selenomethionine => Selenomethionyl-tRNA(Met). ATP + L-Selenomethionine + tRNA(Met) <=> AMP + Diphosphate + Selenomethionyl-tRNA(Met) (R04773, EC 6.1.1.10). Catalysed by methionyl-tRNA synthetase: metG (J4377_09505).
  Selenite => Hydrogen selenide. Hydrogen selenide + 3 NADP+ + 3 H2O <=> Selenite + 3 NADPH + 5 H+ (R03596, EC 1.8.1.9). Catalysed by thioredoxin reductase (NADPH): trxB (J4377_15515).
  Methylselenic acid => Methaneselenol. 2 NADPH + 2 H+ + Methylselenic acid <=> 2 NADP+ + 2 H2O + Methaneselenol (R09372, EC 1.8.1.9). Catalysed by thioredoxin reductase (NADPH): trxB.

This pathway is Selenocompound metabolism - Halomonas sp. XH26.
KEGG pathway haxh00450
Class: Metabolism > Metabolism of other amino acids
